MetaCyc:L-valine degradation I in Arabidopsis thaliana
Subsystem of Model Exported from COBRA Toolbox (emilpaulitz/PCM), a genome-scale metabolic model of Arabidopsis thaliana. It holds 4 reactions and 2 genes.

- alpha-Ketoglutarate, 2-Oxoglutarate + L-Valine + 0.101563 prot_Q9M401 → Glutamate + 3-Methyl-2-oxobutanoate in the chloroplast. L-Valine:2-oxoglutarate aminotransferase (EC 2.6.1.42), encoded by BCAT3 [At3g49680]. Rhea 24813, 24814; KEGG R01214; MetaNetX MNXR96230.
- Glutamate + 3-Methyl-2-oxobutanoate + 0.0717944 prot_Q9M401 → alpha-Ketoglutarate, 2-Oxoglutarate + L-Valine in the chloroplast. L-Valine:2-oxoglutarate aminotransferase (reversible) (EC 2.6.1.42), encoded by BCAT3 [At3g49680]. Rhea 24813, 24814; KEGG R01214; MetaNetX MNXR96230.
- alpha-Ketoglutarate, 2-Oxoglutarate + L-Valine + 0.102938 prot_Q9FYA6 → Glutamate + 3-Methyl-2-oxobutanoate in the chloroplast. L-Valine:2-oxoglutarate aminotransferase (EC 2.6.1.42), encoded by ATBCAT-5 [At5g65780]. Rhea 24813, 24814; KEGG R01214; MetaNetX MNXR96230.
- Glutamate + 3-Methyl-2-oxobutanoate + 0.0727666 prot_Q9FYA6 → alpha-Ketoglutarate, 2-Oxoglutarate + L-Valine in the chloroplast. L-Valine:2-oxoglutarate aminotransferase (reversible) (EC 2.6.1.42), encoded by ATBCAT-5 [At5g65780]. Rhea 24813, 24814; KEGG R01214; MetaNetX MNXR96230.